Carotenoid biosynthesis in an organism or community that the file does not name
Subsystem of Oscillatoria_nigro-viridis_PCC_7112_net_KBase_model (jackmeersman/ComputationalBiologyResearch), a genome-scale metabolic model of an organism or community that the file does not name. It holds 5 reactions and 3 genes.
The model file names no subsystems; reactions are grouped by the subsystem or pathway that their identifiers have in BiGG, VMH, KEGG or MetaCyc, so a group may be only a fragment of its pathway.

reaction | equation | compartment | EC | gene rule | PMID
rxn01489_c0: Geranylgeranyl diphosphate geranylgeranyl diphosphate geranylgeranyltransferase | 2 Geranylgeranyl diphosphate => PPi + H+ + Prephytoene diphosphate | cytosol_0 | 2.5.1.32, 2.5.1.99 | kb|g.26006.CDS.7060 | -
rxn02945_c0: prephytoene diphosphate geranylgeranyl diphosphate geranylgeranyltransferase | Prephytoene diphosphate => PPi + H+ + 15-cis-Phytoene | cytosol_0 | 2.5.1.32 | kb|g.26006.CDS.7060 | -
rxn05031_c0: prephytoene diphosphate geranylgeranyl diphosphate geranylgeranyltransferase | Prephytoene diphosphate => PPi + H+ + Phytoene | cytosol_0 | 2.5.1.32 | kb|g.26006.CDS.7060 | -
rxn04757_c0: violaxanthin-neoxanthin isomerase (epoxide-opening) | Violaxanthin <=> Neoxanthin | cytosol_0 | 5.3.99.9 | kb|g.26006.CDS.882 or kb|g.26006.CDS.7156 | -
rxn04760_c0: violaxanthin neoxanthin isomerase epoxide opening | 9'-cis-Neoxanthin <=> 9-cis-Violaxanthin | cytosol_0 | 5.3.99.9 | kb|g.26006.CDS.7156 or kb|g.26006.CDS.882 | -